37330.24 (emmamglass/ProbioticsAndWomensHealth): Metabolism of xenobiotics by cytochrome P450
Organism: Nocardia nova
30 reactions and 32 genes.
The model file names no subsystems; reactions are grouped by the subsystem or pathway that their identifiers have in BiGG, VMH, KEGG or MetaCyc, so a group may be only a fragment of its pathway.
The model names genes by KEGG entries, such as sacd:HS1genome_1845. These are probably homologs, not this organism's own genes.

reaction | equation | compartment | EC | gene rule | PMID
Trichloroethanol:NAD+ oxidoreductase | Chloral hydrate + NADH + H+ <=> Trichloroethanol + H2O + NAD | cytosol | 1.1.1.1 | sacd:HS1genome_1845 or atu:Atu1595 or rop:ROP_33600 or nfa:NFA_35620 or nno:NONO_c20190 or nfa:NFA_38820 or nno:NONO_c14340 or nno:NONO_c18250 or dsy:DSY3044 or nno:NONO_c61490 or lpl:lp_0082 or rha:RHA1_ro11170 or nno:NONO_c31650 or fal:FRAAL5274 or lbi:LEPBI_I3293 or msm:MSMEG_6616 or sai:Saci_2126 or scl:sce0475 or svl:Strvi_4446 or fri:FraEuI1c_4356 or fal:FRAAL2487 or bpe:BP0777 or lil:LA_0325 | -
bromobenzene-3,4-oxide hydrolase | Bromobenzene-3,4-oxide + H2O <=> Bromobenzene-3,4-dihydrodiol | cytosol | 3.3.2.9 | fal:FRAAL1691 or fra:Francci3_2199 or fal:FRAAL3740 | -
(1R,2S)-naphthalene 1,2-oxide hydrolase | (1R,2S)-Naphthalene epoxide + H2O <=> trans-1,2-Dihydronaphthalene-1,2-diol | cytosol | 3.3.2.9 | fal:FRAAL1691 or fra:Francci3_2199 or fal:FRAAL3740 | -
epoxide hydrolase | 2,3-Epoxyaflatoxin B1 + H2O <=> Aflatoxin B1 diol | cytosol | 3.3.2.9 | fal:FRAAL1691 or fra:Francci3_2199 or fal:FRAAL3740 | -
microsomal epoxide hydrolase | 1a,11b-Dihydro-4,9-dimethylbenz[a]anthra[3,4-b]oxirene + H2O <=> trans-3,4-Dihydro-3,4-dihydroxy-7,12-dimethylbenz[a]anthracene | cytosol | 3.3.2.9 | fal:FRAAL1691 or fra:Francci3_2199 or fal:FRAAL3740 | -
(1S,2R)-naphthalene 1,2-oxide hydrolase | (1S,2R)-Naphthalene epoxide + H2O <=> 1,2-Dihydronaphthalene-1,2-diol | cytosol | 3.3.2.9 | fal:FRAAL1691 or fra:Francci3_2199 or fal:FRAAL3740 | -
benzo[a]pyrene-7,8-oxide hydrolase | Benzo[a]pyrene-7,8-oxide + H2O <=> Benzo[a]pyrene-cis-7,8-dihydrodiol | cytosol | 3.3.2.9 | fal:FRAAL1691 or fra:Francci3_2199 or fal:FRAAL3740 | -
7,8-dihydro-7-hydroxy-8-S-glutathionyl-benzo[a]pyrene hydrolase | GSH + Benzo[a]pyrene-cis-7,8-dihydrodiol <=> 7,8-Dihydro-7-hydroxy-8-S-glutathionyl-benzo[a]pyrene + H2O | cytosol | 2.5.1.18 | hsi:BOX17_13615 or bbt:BBta_6889 or app:CAP2UW1_3233 or syr:SynRCC307_0797 or abs:AZOBR_p1130155 | -
1-nitronaphthalene-5,6-oxide hydrolase | 1-Nitronaphthalene-5,6-oxide + H2O <=> 1,2-Dihydro-5-nitro-1,2-naphthalenediol | cytosol | 3.3.2.9 | fal:FRAAL1691 or fra:Francci3_2199 or fal:FRAAL3740 | -
microsomal epoxide hydrolase | 7,12-Dimethylbenz[a]anthracene 5,6-oxide + H2O <=> trans-5,6-Dihydro-5,6-dihydroxy-7,12-dimethylbenz[a]anthracene | cytosol | 3.3.2.9 | fal:FRAAL1691 or fra:Francci3_2199 or fal:FRAAL3740 | -
bromobenzene-2,3-oxide hydrolase | Bromobenzene-2,3-oxide + H2O <=> Bromobenzene-2,3-dihydrodiol | cytosol | 3.3.2.9 | fal:FRAAL1691 or fra:Francci3_2199 or fal:FRAAL3740 | -
glutathione-S-transferase | GSH + 2,3-Epoxyaflatoxin B1 <=> Aflatoxin B1exo-8,9-epoxide-GSH | cytosol | 2.5.1.18 | hsi:BOX17_13615 or bbt:BBta_6889 or app:CAP2UW1_3233 or syr:SynRCC307_0797 or abs:AZOBR_p1130155 | -
1,1-Dichloroethylene-Epoxide:Glutathione S-(Chloroepoxyethyl)Transferase [2-(S-Glutathionyl)Acetyl-Chloride-Forming] | 2,2-Dichlorooxirane + GSH <=> 2-(S-Glutathionyl)acetyl chloride + H+ + Cl- | cytosol | 2.5.1.18 | hsi:BOX17_13615 or bbt:BBta_6889 or app:CAP2UW1_3233 or syr:SynRCC307_0797 or abs:AZOBR_p1130155 | -
Trichloroethene:Glutathione S-(1,2-Dichlorovinyl)Transferase | TCE + GSH <=> DCVG + H+ + Cl- | cytosol | 2.5.1.18 | hsi:BOX17_13615 or bbt:BBta_6889 or app:CAP2UW1_3233 or syr:SynRCC307_0797 or abs:AZOBR_p1130155 | -
2-(S-Glutathionyl)Acetyl-Chloride:Glutathione 2-(S-Glutathionyl)Acetyltransferase | GSH + 2-(S-Glutathionyl)acetyl chloride <=> 2-(S-Glutathionyl)acetyl glutathione + H+ + Cl- | cytosol | 2.5.1.18 | hsi:BOX17_13615 or bbt:BBta_6889 or app:CAP2UW1_3233 or syr:SynRCC307_0797 or abs:AZOBR_p1130155 | -
Chloroacetyl-Chloride:Glutathione S-Chloroacetyltransferase | Chloroacetyl chloride + GSH <=> S-(2-Chloroacetyl)glutathione + H+ + Cl- | cytosol | 2.5.1.18 | hsi:BOX17_13615 or bbt:BBta_6889 or app:CAP2UW1_3233 or syr:SynRCC307_0797 or abs:AZOBR_p1130155 | -
1-Nitro-5-Hydroxy-6-Glutathionyl-5,6-Dihydronaphthalene Glutathione-Lyase (Epoxide-Forming) | GSH + 1-Nitronaphthalene-5,6-oxide <=> 1-Nitro-5-hydroxy-6-glutathionyl-5,6-dihydronaphthalene | cytosol | 2.5.1.18 | hsi:BOX17_13615 or bbt:BBta_6889 or app:CAP2UW1_3233 or syr:SynRCC307_0797 or abs:AZOBR_p1130155 | -
1-Nitro-7-Hydroxy-8-Glutathionyl-7,8-Dihydronaphthalene Glutathione-Lyase (Epoxide-Forming) | 1-Nitronaphthalene-7,8-oxide + GSH <=> 1-Nitro-7-hydroxy-8-glutathionyl-7,8-dihydronaphthalene | cytosol | 2.5.1.18 | hsi:BOX17_13615 or bbt:BBta_6889 or app:CAP2UW1_3233 or syr:SynRCC307_0797 or abs:AZOBR_p1130155 | -
2,3-Dihydro-2-S-Glutathionyl-3-Hydroxy Bromobenzene Glutathione-Lyase (Epoxide-Forming) | GSH + Bromobenzene-2,3-oxide <=> 2,3-Dihydro-2-S-glutathionyl-3-hydroxy bromobenzene | cytosol | 2.5.1.18 | hsi:BOX17_13615 or bbt:BBta_6889 or app:CAP2UW1_3233 or syr:SynRCC307_0797 or abs:AZOBR_p1130155 | -
(1S)-Hydroxy-(2S)-Glutathionyl-1,2-Dihydronaphthalene Glutathione-Lyase (Epoxide-Forming) | GSH + (1S,2R)-Naphthalene epoxide <=> (1S)-Hydroxy-(2S)-glutathionyl-1,2-dihydronaphthalene | cytosol | 2.5.1.18 | hsi:BOX17_13615 or bbt:BBta_6889 or app:CAP2UW1_3233 or syr:SynRCC307_0797 or abs:AZOBR_p1130155 | -
S-(2,2-Dichloro-1-Hydroxy)Ethyl-Glutathione 2,2-Dichloroacetaldehyde-Lyase (Glutathione-Forming) | 2,2-Dichloroacetaldehyde + GSH <=> S-(2,2-Dichloro-1-hydroxy)ethyl glutathione | cytosol | 2.5.1.18 | hsi:BOX17_13615 or bbt:BBta_6889 or app:CAP2UW1_3233 or syr:SynRCC307_0797 or abs:AZOBR_p1130155 | -
4,5-Dihydro-4-Hydroxy-5-S-Glutathionyl-Benzo[A]Pyrene Glutathione-Lyase (Epoxide-Forming) | Benzo[a]pyrene-4,5-oxide + GSH <=> 4,5-Dihydro-4-hydroxy-5-S-glutathionyl-benzo[a]pyrene | cytosol | 2.5.1.18 | hsi:BOX17_13615 or bbt:BBta_6889 or app:CAP2UW1_3233 or syr:SynRCC307_0797 or abs:AZOBR_p1130155 | -
2-Bromoacetaldehyde:Glutathione S-(Formylmethyl)Transferase | 2-Bromoacetaldehyde + GSH <=> HBr + S-(Formylmethyl)glutathione + H+ | cytosol | 2.5.1.18 | hsi:BOX17_13615 or bbt:BBta_6889 or app:CAP2UW1_3233 or syr:SynRCC307_0797 or abs:AZOBR_p1130155 | -
1,2-Dibromoethane:Glutathione Ethylenetransferase | 1,2-Dibromoethane + GSH <=> Glutathione episulfonium ion + H+ + 2 HBr | cytosol | 2.5.1.18 | hsi:BOX17_13615 or bbt:BBta_6889 or app:CAP2UW1_3233 or syr:SynRCC307_0797 or abs:AZOBR_p1130155 | -
(1R)-Glutathionyl-(2R)-Hydroxy-1,2-Dihydronaphthalene Glutathione-Lyase (Epoxide-Forming) | GSH + (1S,2R)-Naphthalene epoxide <=> (1R)-Glutathionyl-(2R)-hydroxy-1,2-dihydronaphthalene | cytosol | 2.5.1.18 | hsi:BOX17_13615 or bbt:BBta_6889 or app:CAP2UW1_3233 or syr:SynRCC307_0797 or abs:AZOBR_p1130155 | -
3,4-Dihydro-3-Hydroxy-4-S-Glutathionyl Bromobenzene Glutathione-Lyase (Epoxide-Forming) | GSH + Bromobenzene-3,4-oxide <=> 3,4-Dihydro-3-hydroxy-4-S-glutathionyl bromobenzene | cytosol | 2.5.1.18 | hsi:BOX17_13615 or bbt:BBta_6889 or app:CAP2UW1_3233 or syr:SynRCC307_0797 or abs:AZOBR_p1130155 | -
1-Nitro-5-Glutathionyl-6-Hydroxy-5,6-Dihydronaphthalene Glutathione-Lyase (Epoxide-Forming) | GSH + 1-Nitronaphthalene-5,6-oxide <=> 1-Nitro-5-glutathionyl-6-hydroxy-5,6-dihydronaphthalene | cytosol | 2.5.1.18 | hsi:BOX17_13615 or bbt:BBta_6889 or app:CAP2UW1_3233 or syr:SynRCC307_0797 or abs:AZOBR_p1130155 | -
(1R)-Hydroxy-(2R)-Glutathionyl-1,2-Dihydronaphthalene Glutathione-Lyase (Epoxide-Forming) | GSH + (1R,2S)-Naphthalene epoxide <=> (1R)-Hydroxy-(2R)-glutathionyl-1,2-dihydronaphthalene | cytosol | 2.5.1.18 | hsi:BOX17_13615 or bbt:BBta_6889 or app:CAP2UW1_3233 or syr:SynRCC307_0797 or abs:AZOBR_p1130155 | -
1-Nitro-7-Glutathionyl-8-Hydroxy-7,8-Dihydronaphthalene Glutathione-Lyase (Epoxide-Forming) | GSH + 1-Nitronaphthalene-7,8-oxide <=> 1-Nitro-7-glutathionyl-8-hydroxy-7,8-dihydronaphthalene | cytosol | 2.5.1.18 | hsi:BOX17_13615 or bbt:BBta_6889 or app:CAP2UW1_3233 or syr:SynRCC307_0797 or abs:AZOBR_p1130155 | -
carbonyl reductase | NNK (carcinogen) + NADPH + H+ <=> 4-(Methylnitrosamino)-1-(3-pyridyl)-1-butanol + NADP | cytosol | 1.1.1.146, 1.1.1.184, 1.3.1.20 | scu:SCE1572_17400 | -